De Novo Triacylglycerol Biosynthesis TG(20:4(5Z,8Z,11Z,14Z)/18:2(9Z,12Z)/18:4(6Z,9Z,12Z,15Z)) (PW158824)

Organism: Bos taurus
Category: Metabolic
Propagated by homology from PW025741

Description
A triglyceride (TG, triacylglycerol, TAG, or triacylglyceride) is an ester derived from glycerol and three fatty acids. Triglycerides are the main constituents of body fat in humans and other animals, as well as vegetable fat. They are also present in the blood to enable the bidirectional transference of adipose fat and blood glucose from the liver, and are a major component of human skin oils. (Wikipedia) De novo biosynthesis of triglycerides is also known as the phosphatidic acid pathway, and it is mainly associated with the liver and adipose tissue. All membrane-localized enzymes are coloured dark green in the image. First, dihydroxyacetone phosphate (or glycerone phosphate) from glycolysis is used by the cytosolic enzyme glycerol-3-phosphate dehydrogenase [NAD(+)] to synthesize sn-glycerol 3-phosphate. Second, the mitochondrial outer membrane enzyme glycerol-3-phosphate acyltransferase esterifies an acyl-group to the sn-1 position of sn-glycerol 3-phosphate to form 1-acyl-sn-glycerol 3-phosphate (lysophosphatidic acid or LPA). The next three steps are localized to the endoplasmic reticulum membrane. The enzyme 1-acyl-sn-glycerol-3-phosphate acyltransferase converts LPA into phosphatidic acid (1,2-diacyl-sn-glycerol 3-phosphate) by esterifying an acyl-group to the sn-2 position of the glycerol backbone. Next, magnesium-dependent phosphatidate phosphatase catalyzes the conversion of phosphatidic acid into diacylglycerol. Last, the enzyme diacylglycerol O-acyltransferase synthesizes triacylglycerol from diacylglycerol and a fatty acyl-CoA.

Proteins
Glycerol-3-phosphate dehydrogenase [NAD(+)], cytoplasmic (GPD1, Q5EA88)

Metabolites
Arachidonyl-CoA; Coenzyme A; DG(20:4(5Z,8Z,11Z,14Z)/18:2(9Z,12Z)/0:0); Dihydroxyacetone phosphate; Glycerol 3-phosphate; Hydrogen Ion; Linoleoyl-CoA; LysoPA(20:4(5Z,8Z,11Z,14Z)/0:0); NAD; NADH; PA(20:4(5Z,8Z,11Z,14Z)/18:2(9Z,12Z)); Phosphate; Stearidonoyl-CoA; TG(20:4(5Z,8Z,11Z,14Z)/18:2(9Z,12Z)/18:4(6Z,9Z,12Z,15Z)); Water

Reactions among these elements
1. Dihydroxyacetone phosphate + NADH => Glycerol 3-phosphate + NAD; catalysed by Glycerol-3-phosphate dehydrogenase [NAD(+)], cytoplasmic (GPD1)
2. Arachidonyl-CoA + Glycerol 3-phosphate => Coenzyme A + LysoPA(20:4(5Z,8Z,11Z,14Z)/0:0); catalysed by Glycerol-3-phosphate acyltransferase (GNPAT)
3. LysoPA(20:4(5Z,8Z,11Z,14Z)/0:0) + Linoleoyl-CoA => Coenzyme A + PA(20:4(5Z,8Z,11Z,14Z)/18:2(9Z,12Z)); catalysed by 1-Acyl-sn-glycerol-3-phosphate acyltransferase
4. PA(20:4(5Z,8Z,11Z,14Z)/18:2(9Z,12Z)) + Water => DG(20:4(5Z,8Z,11Z,14Z)/18:2(9Z,12Z)/0:0) + Phosphate; catalysed by Phosphatidate phosphatase
5. DG(20:4(5Z,8Z,11Z,14Z)/18:2(9Z,12Z)/0:0) + Stearidonoyl-CoA => TG(20:4(5Z,8Z,11Z,14Z)/18:2(9Z,12Z)/18:4(6Z,9Z,12Z,15Z)) + Coenzyme A; catalysed by Diacylglycerol O-acyltransferase